Ascorbate and aldarate metabolism in Acetivibrio thermocellus DSM 2360
Subsystem of Ruminiclostridium_9 (cgj-tang/MAMBO_MCMC_run), a genome-scale metabolic model of Acetivibrio thermocellus DSM 2360. It holds 3 reactions and 3 genes.
The model file names no subsystems; reactions are grouped by the subsystem or pathway that their identifiers have in BiGG, VMH, KEGG or MetaCyc, so a group may be only a fragment of its pathway.

1. galactarate hydro lyase 5 dehydro 4 deoxy D glucarate forming, EC 4.2.1.42
   D-Mucic acid -> H2O + 5-Dehydro-4-deoxy-D-glucarate  (cytosol_0)
   Genes: fig|572545.3.peg.391

2. rxn07488, EC 5.1.3.-
   GDP-L-gulose <-> GDP-L-galactose  (cytosol_0)
   Genes: fig|572545.3.peg.1331

3. rxn07493, EC 2.7.7.-, 2.7.7.69
   Phosphate + H+ + GDP-L-galactose <-> GDP + L-Galactose 1-phosphate  (cytosol_0)
   Genes: fig|572545.3.peg.2021

Genes: fig|572545.3.peg.391, fig|572545.3.peg.1331, fig|572545.3.peg.2021